Pentose and glucuronate interconversions in Escherichia coli O7 K1 str CE10
Subsystem of AGORA2 Escherichia coli O7 K1 str CE10, a genome-scale metabolic model of Escherichia coli O7 K1 str CE10, version 2.01. It holds 16 reactions and 17 genes.

- D-ribulose 5-phosphate(2-) <-> D-Arabinose 5-phosphate in the cytosol. arabinose-5-phosphate isomerase (EC 5.3.1.13), encoded by CE10_RS19295 or CE10_RS17990. MetaNetX MNXR300.
- D-Altronate -> 2-Dehydro-3-deoxy-D-gluconate + H2O in the cytosol. altronate hydrolase (EC 4.2.1.7), encoded by CE10_RS18765. MetaNetX MNXR686.
- 2-Dehydro-3-deoxy-D-gluconate + ATP -> 2-Dehydro-3-deoxy-D-gluconate 6-phosphate + ADP + H+ in the cytosol. 2-dehydro-3-deoxygluconokinase (EC 2.7.1.178, 2.7.1.45), encoded by CE10_RS21025.
- L-arabinose <-> L-Ribulose in the cytosol. L-arabinose isomerase (EC 5.3.1.4), encoded by CE10_RS00350. MetaNetX MNXR5440.
- D-glucuronate <-> D-Fructuronate in the cytosol. glucuronate isomerase (D-glucuronate) (EC 5.3.1.12), encoded by CE10_RS18770. MetaNetX MNXR2849.
- D-Mannonate + NAD+ <-> D-Fructuronate + H+ + NADH in the cytosol. Mannonate oxidoreductase (EC 1.1.1.57), encoded by CE10_RS09290 or CE10_RS26100. MetaNetX MNXR3421.
- D-Galacturonate <-> D-Tagaturonate in the cytosol. glucuronate isomerase (D-galacturonate) (EC 5.3.1.12), encoded by CE10_RS18770. MetaNetX MNXR84894.
- D-Altronate + NAD+ <-> H+ + NADH + D-Tagaturonate in the cytosol. tagaturonate reductase (EC 1.1.1.58), encoded by CE10_RS08950. MetaNetX MNXR4977.
- 3-keto-L-gulonate-6-phosphate + H+ -> CO2 + L-Xylulose 5-phosphate in the cytosol. 3-keto-L-gulonate 6-phosphate decarboxylase (EC 4.1.1.85), encoded by CE10_RS25415. MetaNetX MNXR3177.
- L-Ribulose 5-phosphate <-> L-Xylulose 5-phosphate in the cytosol. L-ribulose-5-phosphate 3-epimerase (EC 5.1.3.22, 5.-.-.-), encoded by 1072459.4.3954_38.peg or 1072459.4.4971_37.peg. MetaNetX MNXR5347.
- D-Mannonate -> 2-Dehydro-3-deoxy-D-gluconate + H2O in the cytosol. D-mannonate hydrolyase (EC 4.2.1.8), encoded by CE10_RS26095. MetaNetX MNXR3617.
- L-Ribulose 5-phosphate <-> D-xylulose 5-phosphate(2-) in the cytosol. L-ribulose-phosphate 4-epimerase (EC 5.1.3.4), encoded by CE10_RS00345. MetaNetX MNXR4588.
- ATP + L-xylulose <-> ADP + H+ + L-Xylulose 1-phosphate in the cytosol. Rhamnulokinase (EC 2.7.1.5), encoded by CE10_RS23590. MetaNetX MNXR73818.
- aldehydo-D-xylose <-> D-xylulose in the cytosol. xylose isomerase (EC 5.3.1.5), encoded by CE10_RS21265. MetaNetX MNXR93714.
- 3-dehydro-L-gulonate + NADP+ <-> (4R,5S)-4,5,6-trihydroxy-2,3-dioxohexanoate + H+ + NADPH in the cytosol. 3-Dehydro-L-gulonate:NAD+ 2-oxidoreductase (EC 1.1.1.130), encoded by CE10_RS21315. MetaNetX MNXR5409.
- (4R,5S)-4,5,6-trihydroxy-2,3-dioxohexanoate + H+ + NADH -> 3-dehydro-L-gulonate + NAD+ in the cytosol. 2,3 dioxo-L-gulonate reductase (EC 1.1.1.-), encoded by CE10_RS21315. MetaNetX MNXR1722.

Genes: CE10_RS21315, CE10_RS19295, CE10_RS17990, CE10_RS18765, CE10_RS00350, CE10_RS21025, CE10_RS18770, CE10_RS25415, CE10_RS09290, CE10_RS26100, CE10_RS26095, 1072459.4.3954_38.peg, 1072459.4.4971_37.peg, CE10_RS00345, CE10_RS23590, CE10_RS08950, CE10_RS21265